# Cardiolipin Biosynthesis CL(11:0/12:0/14:0/18:2(9Z,11Z)) (PW184734)

Organism: Homo sapiens
Category: Metabolic

## Description
Cardiolipin (CL) is an important component of the inner mitochondrial membrane where it constitutes about 20% of the total lipid composition. It is essential for the optimal function of numerous enzymes that are involved in mitochondrial energy metabolism (Wikipedia). Cardiolipin biosynthesis occurs mainly in the mitochondria, but there also exists an alternative synthesis route for CDP-diacylglycerol that takes place in the endoplasmic reticulum. This second route may supplement this pathway. All membrane-localized enzymes are coloured dark green in the image. First, dihydroxyacetone phosphate (or glycerone phosphate) from glycolysis is used by the cytosolic enzyme glycerol-3-phosphate dehydrogenase [NAD(+)] to synthesize sn-glycerol 3-phosphate. Second, the mitochondrial outer membrane enzyme glycerol-3-phosphate acyltransferase esterifies an acyl-group to the sn-1 position of sn-glycerol 3-phosphate to form 1-acyl-sn-glycerol 3-phosphate (lysophosphatidic acid or LPA). Third, the enzyme 1-acyl-sn-glycerol-3-phosphate acyltransferase converts LPA into phosphatidic acid (PA or 1,2-diacyl-sn-glycerol 3-phosphate) by esterifying an acyl-group to the sn-2 position of the glycerol backbone. PA is then transferred to the inner mitochondrial membrane to continue cardiolipin synthesis. Fourth, magnesium-dependent phosphatidate cytidylyltransferase catalyzes the conversion of PA into CDP-diacylglycerol. Fifth, CDP-diacylglycerol--glycerol-3-phosphate 3-phosphatidyltransferase synthesizes phosphatidylglycerophosphate (PGP). Sixth, phosphatidylglycerophosphatase and protein-tyrosine phosphatase dephosphorylates PGP to form phosphatidylglycerol (PG). Last, cardiolipin synthase catalyzes the synthesis of cardiolipin by transferring a phosphatidyl group from a second CDP-diacylglycerol to PG. It requires a divalent metal cation cofactor.

## Reactions among these elements
1. Dihydroxyacetone phosphate + NADH => Glycerol 3-phosphate + NAD; catalyst: Glycerol-3-phosphate dehydrogenase [NAD(+)], cytoplasmic (GPD1)

## Proteins
Glycerol-3-phosphate dehydrogenase [NAD(+)], cytoplasmic (GPD1, P21695); 1-Acyl-sn-glycerol-3-phosphate acyltransferase epsilon (AGPAT5, Q9NUQ2); Phosphatidate cytidylyltransferase 2 (CDS2, O95674); CDP-diacylglycerol--glycerol-3-phosphate 3-phosphatidyltransferase, mitochondrial (PGS1, Q32NB8); Phosphatidylglycerophosphatase and protein-tyrosine phosphatase 1 (PTPMT1, Q8WUK0); Cardiolipin synthase (CRLS1, Q9UJA2); Glycerol-3-phosphate acyltransferase

## Genes in the diagram
GPAM

## Metabolites
Coenzyme A; Cytidine monophosphate; Cytidine triphosphate; Dihydroxyacetone phosphate; Glycerol 3-phosphate; Hydrogen Ion; Lauroyl-CoA; NAD; NADH; PG(16:0/16:0); Phosphate; Pyrophosphate; Undecanoyl-CoA; Water

## References
PMID 16678169, PMID 21173190, PMID 22409430, PMID 18238778, PMID 16460752